A KEGG organism pathway
Organism: Sphingobium sp. MI1205 (Prokaryotes > Bacteria > Alphaproteobacteria > Sphingobium)
The steps and any description are KEGG's general ones. This genome's genes are matched to them by orthology.

## Reactions
  L-Asparagine => L-Aspartate. L-Asparagine + H2O <=> L-Aspartate + Ammonia (R00485, EC 3.5.1.1). Catalysed by L-asparaginase: K663_05235.
  3-Cyano-L-alanine => gamma-Glutamyl-beta-cyanoalanine. 3-Cyano-L-alanine + L-Glutamate <=> gamma-Glutamyl-beta-cyanoalanine + H2O (R03970, EC 2.3.2.2). Catalysed by gamma-glutamyltranspeptidase / glutathione hydrolase: K663_15605.
  3-Aminopropiononitrile => gamma-Glutamyl-beta-aminopropiononitrile. 3-Aminopropiononitrile + L-Glutamate <=> gamma-Glutamyl-beta-aminopropiononitrile + H2O (R03971, EC 2.3.2.2). Catalysed by gamma-glutamyltranspeptidase / glutathione hydrolase: K663_15605.
  Dhurrin => (S)-4-Hydroxymandelonitrile. Dhurrin + H2O <=> (S)-4-Hydroxymandelonitrile + beta-D-Glucose (R10035, EC 3.2.1.21). Catalysed by beta-glucosidase: K663_00995, K663_01000, K663_03115.
  Glycine <=> L-Serine. 5,10-Methylenetetrahydrofolate + Glycine + H2O <=> Tetrahydrofolate + L-Serine (R00945, EC 2.1.2.1). Catalysed by glycine hydroxymethyltransferase: glyA (K663_07170).
  Prunasin => Mandelonitrile. Prunasin + H2O <=> Mandelonitrile + D-Glucose (R02558, EC 3.2.1.21). Catalysed by beta-glucosidase: K663_00995, K663_01000, K663_03115.
  Amygdalin => Prunasin. Prunasin + D-Glucose <=> Amygdalin + H2O (R02985, EC 3.2.1.21). Catalysed by beta-glucosidase: K663_00995, K663_01000, K663_03115.
  Lotaustralin => (2R)-2-Hydroxy-2-methylbutanenitrile. Lotaustralin + H2O <=> (2R)-2-Hydroxy-2-methylbutanenitrile + beta-D-Glucose (R10039, EC 3.2.1.21). Catalysed by beta-glucosidase: K663_00995, K663_01000, K663_03115.
  Linamarin => Acetone cyanohydrin. Linamarin + H2O <=> Acetone cyanohydrin + beta-D-Glucose (R10040, EC 3.2.1.21). Catalysed by beta-glucosidase: K663_00995, K663_01000, K663_03115.

This pathway is Cyanoamino acid metabolism - Sphingobium sp. MI1205.
KEGG pathway spmi00460
Class: Metabolism > Metabolism of other amino acids
